Planktothrix_agardhii_NIVA-CYA_56_3_net_KBase_model (jackmeersman/ComputationalBiologyResearch): Tryptophan metabolism
Organism: Planktothrix agardhii
5 reactions and 2 genes.
The model file names no subsystems; reactions are grouped by the subsystem or pathway that their identifiers have in BiGG, VMH, KEGG or MetaCyc, so a group may be only a fragment of its pathway.

1. 5-Hydroxykynurenamine decarboxy-lyase, EC 4.1.1.28
   CO2 + 5-Hydroxykynurenamine <=> H+ + 5-Hydroxykynurenine  (cytosol_0)
   Genes: kb|g.215753.CDS.2895

2. L-Tryptophan decarboxy-lyase, EC 4.1.1.105, 4.1.1.28
   L-Tryptophan + H+ => CO2 + Tryptamine  (cytosol_0)
   Genes: kb|g.215753.CDS.2895

3. rxn03366, EC 1.2.1.-
   H2O + NADP + 5-(2'-Formylethyl)-4,6-dihydroxypicolinate <=> NADPH + 2 H+ + 5-(2'-Carboxyethyl)-4,6-dihydroxypicolinate  (cytosol_0)
   Genes: kb|g.215753.CDS.3320

4. rxn03365, EC 1.2.1.-
   H2O + NAD + 5-(2'-Formylethyl)-4,6-dihydroxypicolinate <=> NADH + 2 H+ + 5-(2'-Carboxyethyl)-4,6-dihydroxypicolinate  (cytosol_0)
   Genes: kb|g.215753.CDS.3320

5. 5-Hydroxy-L-tryptophan decarboxy-lyase, EC 4.1.1.28
   H+ + 5-Hydroxy-L-tryptophan <=> CO2 + Serotonin  (cytosol_0)
   Genes: kb|g.215753.CDS.2895

Genes: kb|g.215753.CDS.2895, kb|g.215753.CDS.3320